Lactobacillus casei strain W14 (Tjmoutinho/Lactobacillus): Phenylalanine, tyrosine and tryptophan biosynthesis
Organism: Lacticaseibacillus casei
7 reactions and 10 genes.
The model file names no subsystems; reactions are grouped by the subsystem or pathway that their identifiers have in BiGG, VMH, KEGG or MetaCyc, so a group may be only a fragment of its pathway.

reaction | equation | compartment | EC | gene rule | PMID
Shikimate:NADP+ 3-oxidoreductase | NADP + Shikimate ⇌ NADPH + H+ + 3-Dehydroshikimate | cytosol | 1.1.1.25, 1.1.1.282 | 1582__SBML_DOTVSBML_DOT__peg_._2194 or 1582__SBML_DOTVSBML_DOT__peg_._2196 or 1582__SBML_DOTVSBML_DOT__peg_._2197 | -
L-arogenate:2-oxoglutarate aminotransferase | Oxaloacetate + Pretyrosine ⇌ L-Aspartate + Prephenate | cytosol | 2.6.1.57, 2.6.1.78 | 1582__SBML_DOTVSBML_DOT__peg_._2664 or 1582__SBML_DOTVSBML_DOT__peg_._576 | -
N-(5-Phospho-D-ribosyl)anthranilate:pyrophosphate phosphoribosyl-transferase | Anthranilate + PRPP → PPi + H+ + N-5-phosphoribosyl-anthranilate | cytosol | 2.4.2.18 | 1582__SBML_DOTVSBML_DOT__peg_._2350 | -
N-(5-Phospho-beta-D-ribosyl)anthranilate ketol-isomerase | N-5-phosphoribosyl-anthranilate ⇌ 1-(2-carboxyphenylamino)-1-deoxyribulose 5-phosphate | cytosol | 5.3.1.24 | 1582__SBML_DOTVSBML_DOT__peg_._2352 | -
1-(2-Carboxyphenylamino)-1-deoxy-D-ribulose-5-phosphate carboxy-lyase(cyclizing) | H+ + 1-(2-carboxyphenylamino)-1-deoxyribulose 5-phosphate → H2O + CO2 + Indoleglycerol phosphate | cytosol | 4.1.1.48 | 1582__SBML_DOTVSBML_DOT__peg_._2351 | -
(1S,2R)-1-C-(indol-3-yl)glycerol 3-phosphate D-glyceraldehyde-3-phosphate-lyase | Indoleglycerol phosphate ⇌ Glyceraldehyde3-phosphate + indol | cytosol | 4.1.2.8, 4.2.1.20 | 1582__SBML_DOTVSBML_DOT__peg_._2353 and 1582__SBML_DOTVSBML_DOT__peg_._2354 | -
L-serine hydro-lyase (adding indole; L-tryptophan-forming) | L-Serine + indol → H2O + L-Tryptophan | cytosol | 4.2.1.122, 4.2.1.20 | 1582__SBML_DOTVSBML_DOT__peg_._2353 and 1582__SBML_DOTVSBML_DOT__peg_._2354 | -